One subsystem of iCZ946 (ecunha1996/model_analysis), a genome-scale metabolic model of an organism or community that the file does not name: 19 reactions and 9 genes.

1. inositol-tetrakisphosphate 1-kinase, EC 2.7.1.134
   ATP + H+ + 1D-myo-Inositol 3,4,5,6-tetrakisphosphate => ADP + 1D-myo-Inositol 1,3,4,5,6-pentakisphosphate  (cytoplasm)
   Genes: genemark_Scaffold_1014-abinit-gene-0.15

2. 1D-myo-Inositol 1-phosphate phosphohydrolase, EC 3.1.3.25
   H2O + 1D-myo-Inositol 1-phosphate => myo-Inositol + Phosphate  (cytoplasm)
   Genes: (maker_Scaffold_240-augustus-gene-0.238) or (maker_Scaffold_117-snap-gene-0.87)

3. myo-Inositol:oxygen oxidoreductase, EC 1.13.99.1
   myo-Inositol + O2 => D-Glucuronate + H+ + H2O  (cytoplasm)
   Genes: augustus_masked_Scaffold_78-abinit-gene-0.10

4. myo-inositol-3-phosphate synthase (g6p-A), EC 5.5.1.4
   alpha-D-glucose 6 phosphate => 1D-myo-Inositol 3-phosphate  (cytoplasm)
   Genes: maker_Scaffold_1520-augustus-gene-0.41

5. 1D-myo-Inositol 3-phosphate phosphohydrolase, EC 3.1.3.25
   H2O + 1D-myo-Inositol 3-phosphate => myo-Inositol + Phosphate  (cytoplasm)
   Genes: (maker_Scaffold_240-augustus-gene-0.238) or (maker_Scaffold_117-snap-gene-0.87)

6. myo-inositol-3-phosphate synthase (g6p-B), EC 5.5.1.4
   beta-D-glucose 6-phosphate => 1D-myo-Inositol 3-phosphate  (cytoplasm)
   Genes: maker_Scaffold_1520-augustus-gene-0.41

7. methylmalonate-semialdehyde dehydrogenase (acylating), EC 1.2.1.27
   CoA + Malonate semialdehyde + NAD+ => Acetyl-CoA + CO2 + NADH  (mitochondrion)
   Genes: genemark_Scaffold_1312-abinit-gene-0.9

8. ATP:1D-myo-inositol-1,3,4-trisphosphate 6-phosphotransferase, EC 2.7.1.134
   ATP + 1D-myo-Inositol 1,3,4-trisphosphate => ADP + H+ + 1D-myo-Inositol 1,3,4,6-tetrakisphosphate  (cytoplasm)
   Genes: genemark_Scaffold_1014-abinit-gene-0.15

9. inositol-tetrakisphosphate 5-kinase, EC 2.7.1.140
   ATP + H+ + 1D-myo-Inositol 1,3,4,6-tetrakisphosphate => ADP + 1D-myo-Inositol 1,3,4,5,6-pentakisphosphate  (cytoplasm)
   Genes: genemark_Scaffold_1858-abinit-gene-0.6

10. ATP:1D-myo-Inositol 1,4,5,6-tetrakisphosphate phosphotransferase, EC 2.7.1.151
   ATP + H+ + 1D-myo-Inositol 1,4,5,6-tetrakisphosphate => ADP + 1D-myo-Inositol 1,3,4,5,6-pentakisphosphate  (cytoplasm)
   Genes: genemark_Scaffold_1858-abinit-gene-0.6

11. ATP:1D-myo-inositol-1,4,5-trisphosphate 6-phosphotransferase, EC 2.7.1.151
   ATP + 1D-myo-Inositol 1,4,5-trisphosphate => ADP + H+ + 1D-myo-Inositol 1,4,5,6-tetrakisphosphate  (cytoplasm)
   Genes: genemark_Scaffold_1858-abinit-gene-0.6

12. D-myo-Inositol-3,4-bisphosphate 4-phosphohydrolase, EC 3.1.3.66
   H2O + 1D-myo-Inositol 3,4-bisphosphate => 1D-myo-Inositol 3-phosphate + Phosphate  (cytoplasm)

13. D-myo-Inositol 1,3,4,5-tetrakisphosphate 5-phosphohydrolase, EC 3.1.3.56
   H2O + 1D-myo-Inositol 1,3,4,5-tetrakisphosphate => 1D-myo-Inositol 1,3,4-trisphosphate + Phosphate  (cytoplasm)
   Genes: (genemark_Scaffold_1794-abinit-gene-0.2) or (maker_Scaffold_2665-augustus-gene-0.24)

14. inositol-tetrakisphosphate 1-kinase, EC 2.7.1.134
   ATP + 1D-myo-Inositol 1,3,4-trisphosphate => ADP + H+ + 1D-myo-Inositol 1,3,4,5-tetrakisphosphate  (cytoplasm)
   Genes: genemark_Scaffold_1014-abinit-gene-0.15

15. D-myo-Inositol 1,3,4,5-tetrakisphosphate 3-phosphohydrolase, EC 3.1.3.62
   H2O + 1D-myo-Inositol 1,3,4,5-tetrakisphosphate => 1D-myo-Inositol 1,4,5-trisphosphate + Phosphate  (cytoplasm)

16. D-myo-Inositol-1,4,5-trisphosphate 5-phosphohydrolase, EC 3.1.3.56
   H2O + 1D-myo-Inositol 1,4,5-trisphosphate => 1D-myo-Inositol 1,4-bisphosphate + Phosphate  (cytoplasm)

17. D-myo-Inositol-1,4-bisphosphate 1-phosphohydrolase, EC 3.1.3.57
   H2O + 1D-myo-Inositol 1,4-bisphosphate => 1D-myo-Inositol 4-phosphate + Phosphate  (cytoplasm)
   Genes: maker_Scaffold_240-augustus-gene-0.238

18. 1D-myo-Inositol 4-phosphate phosphohydrolase, EC 3.1.3.25
   H2O + 1D-myo-Inositol 4-phosphate => myo-Inositol + Phosphate  (cytoplasm)
   Genes: (maker_Scaffold_240-augustus-gene-0.238) or (maker_Scaffold_117-snap-gene-0.87)

19. D-myo-Inositol 1,3,4-trisphosphate 1-phosphohydrolase, EC 3.1.3.57
   H2O + 1D-myo-Inositol 1,3,4-trisphosphate => 1D-myo-Inositol 3,4-bisphosphate + Phosphate  (cytoplasm)
   Genes: maker_Scaffold_240-augustus-gene-0.238

Genes: genemark_Scaffold_1014-abinit-gene-0.15, genemark_Scaffold_1858-abinit-gene-0.6, genemark_Scaffold_1794-abinit-gene-0.2, maker_Scaffold_2665-augustus-gene-0.24, maker_Scaffold_240-augustus-gene-0.238, maker_Scaffold_117-snap-gene-0.87, maker_Scaffold_1520-augustus-gene-0.41, augustus_masked_Scaffold_78-abinit-gene-0.10, genemark_Scaffold_1312-abinit-gene-0.9

Subsystem: Inositol phosphate metabolism